Pathway: One carbon pool by folate - Candidatus Profftella armatura (Diaphorina cf. continua)
KEGG pathway parm00670
Organism: Candidatus Profftella armatura (Diaphorina cf. continua) (Prokaryotes > Bacteria > Betaproteobacteria > Profftella)
Genes are placed on KEGG's reference pathway by orthology. The organism may not use every step.
Only part of this genome's gene assignments is listed here.
Class: Metabolism > Metabolism of cofactors and vitamins

C1-unit interconversion, prokaryotes (module M00140, partly present):
1. Tetrahydrofolate <=> 5,10-Methylenetetrahydrofolate. 5,10-Methylenetetrahydrofolate + Glycine + H2O <=> Tetrahydrofolate + L-Serine (R00945, EC 2.1.2.1). Catalysed by glycine hydroxymethyltransferase: glyA (PADco_3040).
2. 5,10-Methylenetetrahydrofolate <=> 5,10-Methenyltetrahydrofolate. 5,10-Methylenetetrahydrofolate + NADP+ <=> 5,10-Methenyltetrahydrofolate + NADPH (R01220, EC 1.5.1.5). Catalysed by methylenetetrahydrofolate dehydrogenase (NADP+) / methenyltetrahydrofolate cyclohydrolase: folD (PADco_1420).
3. 5,10-Methenyltetrahydrofolate <=> 10-Formyltetrahydrofolate. 5,10-Methenyltetrahydrofolate + H2O <=> 10-Formyltetrahydrofolate + H+ (R01655, EC 3.5.4.9). Catalysed by methylenetetrahydrofolate dehydrogenase (NADP+) / methenyltetrahydrofolate cyclohydrolase: folD.
4. 10-Formyltetrahydrofolate <=> Tetrahydrofolate. Reaction R00943.

Methionine degradation (module M00035, partly present):
1. L-Methionine => S-Adenosyl-L-methionine. Orthophosphate + Diphosphate + S-Adenosyl-L-methionine <=> ATP + L-Methionine + H2O (R00177, EC 2.5.1.6). Catalysed by S-adenosylmethionine synthetase: metK (PADco_3550).
2. S-Adenosyl-L-methionine => S-Adenosyl-L-homocysteine. Reaction R04858.
3. S-Adenosyl-L-homocysteine => L-Homocysteine. S-Adenosyl-L-homocysteine + H2O <=> Adenosine + L-Homocysteine (R00192, EC 3.13.2.1). Catalysed by adenosylhomocysteinase: ahcY (PADco_3540).
4. L-Serine + L-Homocysteine => L-Cystathionine. Reaction R01290.

Further reactions:
  5,10-Methylenetetrahydrofolate <=> Dihydrofolate. dUMP + 5,10-Methylenetetrahydrofolate <=> Dihydrofolate + dTMP (R02101, EC 2.1.1.45). Catalysed by thymidylate synthase: thyA (PADco_1390).

Other genes on the map:
  odhL (PADco_0820): dihydrolipoyl dehydrogenase [K00382; EC 1.8.1.4]
  lpdA (PADco_1740): dihydrolipoyl dehydrogenase [K00382; EC 1.8.1.4]
